One subsystem of SRR9220522.asm1 (Gibbons-Lab/2021_microbiome_course_data), a genome-scale metabolic model of an organism or community that the file does not name: 98 reactions and 68 genes.
The model file names no subsystems; reactions are grouped by the subsystem or pathway that their identifiers have in BiGG, VMH, KEGG or MetaCyc, so a group may be only a fragment of its pathway.

1. 4-amino-4-deoxychorismate synthase, EC 2.6.1.85
   Chorismate + L-Glutamine -> 4-amino-4-deoxychorismate + L-Glutamate  (cytosol)
   Genes: k141_10_462 or k141_19_52 or (k141_10_462 and k141_19_52)

2. 4-aminobenzoate synthase, EC 4.1.3.38
   4-amino-4-deoxychorismate -> 4-Aminobenzoate + H+ + Pyruvate  (cytosol)
   Genes: k141_10_268 or k141_19_52

3. Dihydropteroate synthase, EC 2.5.1.15
   4-Aminobenzoate + 6-hydroxymethyl-dihydropterin pyrophosphate -> Dihydropteroate + Diphosphate  (cytosol)
   Genes: k141_19_456

4. Dihydrofolate synthase, EC 6.3.2.12, 6.3.2.17
   ATP + Dihydropteroate + L-Glutamate -> ADP + 7,8-Dihydrofolate + H+ + Phosphate  (cytosol)
   Genes: k141_17_116

5. Dihydrofolate reductase, EC 1.5.1.3
   7,8-Dihydrofolate + H+ + NADPH <-> NADP+ + 5,6,7,8-Tetrahydrofolate  (cytosol)
   Genes: k141_19_432 or k141_19_433 or k141_19_456

6. 1-deoxy-D-xylulose 5-phosphate synthase, EC 2.2.1.7
   Glyceraldehyde 3-phosphate + H+ + Pyruvate -> CO2 + 1-deoxy-D-xylulose 5-phosphate  (cytosol)
   Genes: k141_10_49

7. 1-deoxy-D-xylulose reductoisomerase, EC 1.1.1.267
   1-deoxy-D-xylulose 5-phosphate + H+ + NADPH -> 2-C-methyl-D-erythritol 4-phosphate + NADP+  (cytosol)
   Genes: k141_17_198

8. 2-C-methyl-D-erythritol 4-phosphate cytidylyltransferase, EC 2.7.7.60
   2-C-methyl-D-erythritol 4-phosphate + CTP + H+ -> 4-(cytidine 5'-diphospho)-2-C-methyl-D-erythritol + Diphosphate  (cytosol)
   Genes: k141_19_303

9. 4-(cytidine 5'-diphospho)-2-C-methyl-D-erythritol kinase, EC 2.7.1.148
   4-(cytidine 5'-diphospho)-2-C-methyl-D-erythritol + ATP -> 2-phospho-4-(cytidine 5'-diphospho)-2-C-methyl-D-erythritol + ADP + H+  (cytosol)
   Genes: k141_19_6

10. 2-C-methyl-D-erythritol 2,4-cyclodiphosphate synthase, EC 4.6.1.12
   2-phospho-4-(cytidine 5'-diphospho)-2-C-methyl-D-erythritol -> 2-C-methyl-D-erythritol 2,4-cyclodiphosphate + CMP  (cytosol)
   Genes: k141_10_229

11. 2C-methyl-D-erythritol 2,4 cyclodiphosphate dehydratase
   2-C-methyl-D-erythritol 2,4-cyclodiphosphate + NADH -> 1-hydroxy-2-methyl-2-(E)-butenyl 4-diphosphate + H2O + NAD+  (cytosol)
   Genes: k141_17_197

12. 1-hydroxy-2-methyl-2-(E)-butenyl 4-diphosphate reductase (dmpp), EC 1.17.1.2
   1-hydroxy-2-methyl-2-(E)-butenyl 4-diphosphate + H+ + NADH -> Dimethylallyl diphosphate + H2O + NAD+  (cytosol)
   Genes: k141_10_234 or k141_17_110

13. Dimethylallyltranstransferase, EC 2.5.1.1
   Dimethylallyl diphosphate + Isopentenyl diphosphate -> Geranyl diphosphate + Diphosphate  (cytosol)
   Genes: k141_17_50

14. Geranyltranstransferase, EC 2.5.1.10
   Geranyl diphosphate + Isopentenyl diphosphate -> Farnesyl diphosphate + Diphosphate  (cytosol)
   Genes: k141_17_194 or k141_17_50

15. Octaprenyl pyrophosphate synthase, EC 2.5.1.90
   Farnesyl diphosphate + 5 Isopentenyl diphosphate -> All-trans-Octaprenyl diphosphate + 5 Diphosphate  (cytosol)
   Genes: k141_17_50

16. 1,4-dihydroxy-2-naphthoate octaprenyltransferase
   1,4-Dihydroxy-2-naphthoate + All-trans-Octaprenyl diphosphate -> 2-Demethylmenaquinone 8 + CO2 + H+ + Diphosphate  (cytosol)
   Genes: k141_19_421

17. S-adenosylmethione:2-demethylmenaquinone methyltransferase
   2-Demethylmenaquinone 8 + S-Adenosyl-L-methionine -> S-Adenosyl-L-homocysteine + H+ + Menaquinone 8  (cytosol)

18. 1,4-dihydroxy-2-naphthoate octaprenyltransferase, EC 2.5.1.74
   1,4-Dihydroxy-2-naphthoate + H+ + All-trans-Octaprenyl diphosphate -> 2-Demethylmenaquinol 8 + CO2 + Diphosphate  (cytosol)
   Genes: k141_19_421

19. Hydroxybenzoate octaprenyltransferase, EC 2.5.1.39
   4-Hydroxybenzoate + All-trans-Octaprenyl diphosphate -> 3-Octaprenyl-4-hydroxybenzoate + Diphosphate  (cytosol)

20. Octaprenyl-hydroxybenzoate decarboxylase, EC 4.1.1.98
   3-Octaprenyl-4-hydroxybenzoate + H+ -> 2-Octaprenylphenol + CO2  (cytosol)

21. 2-Octaprenylphenol hydroxylase
   2-Octaprenylphenol + 0.5 O2 -> 2-Octaprenyl-6-hydroxyphenol  (cytosol)
   Genes: k141_19_140

22. Undecaprenyl diphosphate synthase, EC 2.5.1.31
   Farnesyl diphosphate + 8 Isopentenyl diphosphate + H+ -> 8 Diphosphate + Undecaprenyl diphosphate  (cytosol)
   Genes: k141_17_194 or (k141_17_194 and k141_17_50)

23. 1-hydroxy-2-methyl-2-(E)-butenyl 4-diphosphate reductase (ipdp), EC 1.17.1.2
   1-hydroxy-2-methyl-2-(E)-butenyl 4-diphosphate + H+ + NADH -> H2O + Isopentenyl diphosphate + NAD+  (cytosol)
   Genes: k141_10_234 or k141_17_110

24. Thiazole phosphate synthesis
   ATP + L-Cysteine + 1-deoxy-D-xylulose 5-phosphate + L-Tyrosine -> 4-Hydroxy-benzyl alcohol + 4-Methyl-5-(2-phosphoethyl)-thiazole + L-Alanine + AMP + CO2 + H2O + H+ + Diphosphate  (cytosol)
   Genes: k141_10_279 or k141_19_105 or k141_19_106 or (k141_10_279 and k141_19_106) or (k141_10_279 and k141_19_105 and k141_19_107)

25. Thiamine-phosphate diphosphorylase, EC 2.5.1.3
   2-Methyl-4-amino-5-hydroxymethylpyrimidine diphosphate + 4-Methyl-5-(2-phosphoethyl)-thiazole + H+ -> Diphosphate + Thiamin monophosphate  (cytosol)
   Genes: k141_10_339 or k141_17_186

26. Thiamine-phosphate kinase, EC 2.7.4.16
   ATP + Thiamin monophosphate -> ADP + Thiamine diphosphate  (cytosol)

27. Thiamin pyrophosphatase, EC 3.6.1.-, 3.6.1.15
   H2O + Thiamine diphosphate -> H+ + Phosphate + Thiamin monophosphate  (cytosol)
   Genes: k141_19_261

28. Alanine transaminase
   L-Alanine + Pyridoxal 5'-phosphate -> Pyridoxamine 5'-phosphate + Pyruvate  (cytosol)
   Genes: k141_10_479

29. Hypothetical enyme, EC 3.1.3.74
   H2O + Pyridoxamine 5'-phosphate -> Phosphate + Pyridoxamine  (cytosol)

30. Pyridoxamine kinase, EC 2.7.1.35
   ATP + Pyridoxamine -> ADP + H+ + Pyridoxamine 5'-phosphate  (cytosol)
   Genes: k141_10_154

31. Glutamyl-tRNA synthetase, EC 6.1.1.17, 6.1.1.24
   ATP + L-Glutamate + TRNA (Glu) -> AMP + L-Glutamyl-tRNA(Glu) + Diphosphate  (cytosol)
   Genes: k141_19_211

32. Glutamyl-tRNA reductase, EC 1.2.1.70
   L-Glutamyl-tRNA(Glu) + H+ + NADPH -> L-Glutamate 1-semialdehyde + NADP+ + TRNA (Glu)  (cytosol)

33. GSEALD
   L-Glutamate 1-semialdehyde + H2O + NADP+ -> L-Glutamate + 2 H+ + NADPH  (cytosol)

34. Pyridoxal 5-phosphate synthase, EC 4.3.3.6
   Glyceraldehyde 3-phosphate + L-Glutamine + D-Ribulose 5-phosphate <-> L-Glutamate + 3 H2O + H+ + Phosphate + Pyridoxal 5'-phosphate  (cytosol)
   Genes: k141_20_100 or (k141_20_100 and k141_20_101)

35. D-alanine transaminase
   D-Alanine + Pyridoxal 5'-phosphate -> Pyridoxamine 5'-phosphate + Pyruvate  (cytosol)
   Genes: k141_10_479

36. 4-amino-2-methyl-5-phosphomethylpyrimidine synthetase
   5-amino-1-(5-phospho-D-ribosyl)imidazole + H2O + NAD+ -> 4-Amino-2-methyl-5-phosphomethylpyrimidine + 2 Formate + 3 H+ + NADH  (cytosol)
   Genes: k141_10_339

37. Phosphomethylpyrimidine kinase, EC 2.7.4.7
   4-Amino-2-methyl-5-phosphomethylpyrimidine + ATP -> 2-Methyl-4-amino-5-hydroxymethylpyrimidine diphosphate + ADP  (cytosol)
   Genes: k141_10_154 or k141_17_186

38. 5-amino-6-(5-phosphoribosylamino)uracil reductase, EC 1.1.1.193
   5-Amino-6-(5'-phosphoribosylamino)uracil + H+ + NADPH -> 5-Amino-6-(5'-phosphoribitylamino)uracil + NADP+  (cytosol)
   Genes: k141_19_463

39. Pyrimidine phosphatase, EC 3.1.3.-, 3.1.3.104
   5-Amino-6-(5'-phosphoribitylamino)uracil + H2O -> 4-(1-D-Ribitylamino)-5-aminouracil + Phosphate  (cytosol)
   Genes: k141_17_21

40. Riboflavin synthase, EC 2.5.1.78, 2.5.1.9
   4-(1-D-Ribitylamino)-5-aminouracil + 3,4-dihydroxy-2-butanone 4-phosphate -> 6,7-Dimethyl-8-(1-D-ribityl)lumazine + 2 H2O + Phosphate  (cytosol)

41. Riboflavin synthase, EC 2.5.1.9
   2 6,7-Dimethyl-8-(1-D-ribityl)lumazine -> 4-(1-D-Ribitylamino)-5-aminouracil + Riboflavin C17H20N4O6  (cytosol)

42. Riboflavin kinase, EC 2.7.1.26
   ATP + Riboflavin C17H20N4O6 -> ADP + FMN C17H19N4O9P + H+  (cytosol)
   Genes: k141_19_395

43. FMN adenylyltransferase, EC 2.7.7.2
   ATP + FMN C17H19N4O9P + H+ -> FAD + Diphosphate  (cytosol)
   Genes: k141_19_395

44. FMN reductase, EC 1.5.1.-, 1.5.1.36, 1.5.1.39, 1.5.1.41, 1.5.1.42
   FMN C17H19N4O9P + H+ + NADH -> Reduced FMN + NAD+  (cytosol)

45. 3,4-Dihydroxy-2-butanone-4-phosphate synthase, EC 4.1.99.12
   D-Ribulose 5-phosphate -> 3,4-dihydroxy-2-butanone 4-phosphate + Formate  (cytosol)

46. Erythrose 4-phosphate dehydrogenase, EC 1.2.1.72
   D-Erythrose 4-phosphate + H2O + NAD+ <-> 4-Phospho-D-erythronate + 2 H+ + NADH  (cytosol)
   Genes: k141_17_108

47. Erythronate 4-phosphate (4per) dehydrogenase, EC 1.1.1.290
   4-Phospho-D-erythronate + NAD+ <-> H+ + NADH + 2-Oxo-3-hydroxy-4-phosphobutanoate  (cytosol)
   Genes: k141_17_140 or k141_19_347

48. R01195
   Reduced ferredoxin + H+ + NADP+ -> Oxidized ferredoxin + NADPH  (cytosol)
   Genes: k141_19_69

49. GDP diphosphokinase, EC 2.7.6.5
   ATP + GDP -> AMP + H+ + Guanosine 3',5'-bis(diphosphate)  (cytosol)
   Genes: k141_17_36 or k141_17_66

50. Guanosine-3',5'-bis(diphosphate) 3'-diphosphatase, EC 3.1.7.2
   H2O + Guanosine 3',5'-bis(diphosphate) -> GDP + Diphosphate  (cytosol)
   Genes: k141_17_36 or k141_17_66

51. Glutathione oxidoreductase, EC 1.8.1.7
   Oxidized glutathione + H+ + NADPH <-> 2 Reduced glutathione + NADP+  (cytosol)

52. Glutathione hydralase (periplasmic), EC 3.4.19.13
   Reduced glutathione + H2O -> Cys Gly + L-Glutamate  (periplasm)

53. GTP cyclohydrolase I, EC 3.5.4.16
   GTP + H2O -> 2-Amino-4-hydroxy-6-(erythro-1,2,3-trihydroxypropyl)dihydropteridine triphosphate + Formate + H+  (cytosol)
   Genes: k141_19_455

54. Dihydroneopterin triphosphate pyrophosphatase, EC 3.6.1.67
   2-Amino-4-hydroxy-6-(erythro-1,2,3-trihydroxypropyl)dihydropteridine triphosphate + H2O -> Dihydroneopterin monophosphate + H+ + Diphosphate  (cytosol)
   Genes: k141_10_19 or k141_16_22 or k141_7_3

55. Dihydroneopterin monophosphate dephosphorylase, EC 3.6.1.-
   Dihydroneopterin monophosphate + H2O -> Dihydroneopterin + Phosphate  (cytosol)
   Genes: k141_10_19 or k141_13_29 or k141_16_22 or k141_7_3

56. Dihydroneopterin aldolase reversible, EC 4.1.2.25
   Dihydroneopterin <-> 6-hydroxymethyl dihydropterin + Glycolaldehyde  (cytosol)
   Genes: k141_19_457

57. 6-hydroxymethyl-dihydropterin pyrophosphokinase, EC 2.7.6.3
   6-hydroxymethyl dihydropterin + ATP -> 6-hydroxymethyl-dihydropterin pyrophosphate + AMP + H+  (cytosol)
   Genes: k141_19_456 or k141_19_457

58. GTP diphosphokinase, EC 2.7.6.5
   ATP + GTP -> AMP + Guanosine 3'-diphosphate 5'-triphosphate + H+  (cytosol)
   Genes: k141_17_36 or k141_17_66

59. Guanosine 3'-diphosphate 5'-triphosphate 3'-diphosphatase, EC 3.1.7.2
   Guanosine 3'-diphosphate 5'-triphosphate + H2O -> GTP + Diphosphate  (cytosol)
   Genes: k141_17_36

60. Guanosine-5'-triphosphate,3'-diphosphate diphosphatase, EC 3.6.1.11, 3.6.1.40
   Guanosine 3'-diphosphate 5'-triphosphate + H2O -> H+ + Phosphate + Guanosine 3',5'-bis(diphosphate)  (cytosol)
   Genes: k141_10_207 or k141_17_260

61. Hydroxyethylthiazole kinase, EC 2.7.1.50
   4-Methyl-5-(2-hydroxyethyl)-thiazole + ATP -> 4-Methyl-5-(2-phosphoethyl)-thiazole + ADP + H+  (cytosol)
   Genes: k141_17_184

62. Hydroxymethylpyrimidine kinase (ATP), EC 2.7.1.49
   4-Amino-5-hydroxymethyl-2-methylpyrimidine + ATP -> 4-Amino-2-methyl-5-phosphomethylpyrimidine + ADP + H+  (cytosol)
   Genes: k141_17_186

63. Lipoyl-adenylate protein ligase
   Lipoyl-AMP -> AMP + Lipoate (protein bound)  (cytosol)
   Genes: k141_16_51

64. L threonine kinase, EC 2.7.1.177
   ATP + L-Threonine -> ADP + H+ + L-Threonine O-3-phosphate  (cytosol)
   Genes: k141_19_53

65. NAD diphosphatase, EC 3.6.1.22, 3.6.1.9
   H2O + NAD+ -> AMP + 2 H+ + NMN  (cytosol)
   Genes: k141_10_540 or k141_16_57

66. Nicotinamide-nucleotide adenylyltransferase, EC 2.7.7.1, 2.7.7.18
   ATP + H+ + NMN -> NAD+ + Diphosphate  (cytosol)
   Genes: k141_10_476

67. NAD kinase, EC 2.7.1.23
   ATP + NAD+ -> ADP + H+ + NADP+  (cytosol)
   Genes: k141_10_500

68. NAD synthase (nh3), EC 6.3.1.5, 6.3.5.1
   ATP + Deamino-NAD+ + Ammonium -> AMP + H+ + NAD+ + Diphosphate  (cytosol)
   Genes: k141_17_19

69. Nicotinamidase, EC 3.5.1.19
   H2O + Nicotinamide -> Nicotinate + Ammonium  (cytosol)
   Genes: k141_10_395

70. Nicotinic acid mononucleotide pyrophosphorylase, EC 6.3.4.21
   ATP + H2O + Nicotinate + 5-Phospho-alpha-D-ribose 1-diphosphate -> ADP + Nicotinate D-ribonucleotide + Phosphate + Diphosphate  (cytosol)
   Genes: k141_19_263

71. Naphthoate synthase, EC 4.1.3.36
   O-Succinylbenzoyl-CoA -> CoA + 1,4-Dihydroxy-2-naphthoate  (cytosol)

72. PDBL_3
   Dihydroxyacetone phosphate + L-Glutamine + D-Ribulose 5-phosphate -> L-Glutamate + 3 H2O + H+ + Phosphate + Pyridoxal 5'-phosphate  (cytosol)
   Genes: k141_20_100 and k141_20_101

73. PDBL_4
   Dihydroxyacetone phosphate + L-Glutamine + Alpha-D-Ribose 5-phosphate -> L-Glutamate + 3 H2O + H+ + Phosphate + Pyridoxal 5'-phosphate  (cytosol)
   Genes: k141_20_100 and k141_20_101

74. Porphobilinogen synthase, EC 4.2.1.24
   2 5-Amino-4-oxopentanoate -> 2 H2O + H+ + Porphobilinogen  (cytosol)

75. Pyridoxine kinase, EC 2.7.1.35
   ATP + Pyridoxine -> ADP + H+ + Pyridoxine 5'-phosphate  (cytosol)
   Genes: k141_10_154

76. Pyridoxine 5'-phosphate oxidase (anaerboic
   NAD+ + Pyridoxine 5'-phosphate -> H+ + NADH + Pyridoxal 5'-phosphate  (cytosol)

77. Tyrosine lyase, EC 4.1.99.19
   S-Adenosyl-L-methionine + NADPH + L-Tyrosine -> P-Cresol + 5'-Deoxyadenosine + Dehydroglycine + H+ + L-Methionine + NADP+  (cytosol)
   Genes: k141_19_105

78. 5'-deoxyadenosine nuclosidase
   5'-Deoxyadenosine + H2O -> 5'-deoxyribose + Adenine  (cytosol)

79. Uroporphyrinogen-III synthase, EC 4.2.1.75
   Hydroxymethylbilane -> H2O + Uroporphyrinogen III  (cytosol)

80. Uroporphyrinogen decarboxylase (uroporphyrinogen III), EC 4.1.1.37
   4 H+ + Uroporphyrinogen III -> 4 CO2 + Coproporphyrinogen III  (cytosol)

81. Coproporphyrinogen oxidase (O2 required), EC 1.3.3.3
   Coproporphyrinogen III + 2 H+ + O2 -> 2 CO2 + 2 H2O + Protoporphyrinogen IX  (cytosol)
   Genes: k141_10_316

82. Protoporphyrinogen oxidase (aerobic), EC 1.3.3.4
   1.5 O2 + Protoporphyrinogen IX -> 3 H2O + Protoporphyrin  (cytosol)

83. Ferrochelatase, EC 4.99.1.1
   Fe2+ + Protoporphyrin -> 2 H+ + Protoheme  (cytosol)

84. Oxygen Independent coproporphyrinogen-III oxidase, EC 1.3.98.3, 1.3.99.22
   2 S-Adenosyl-L-methionine + Coproporphyrinogen III -> 2 CO2 + 2 5'-Deoxyadenosine + 2 L-Methionine + Protoporphyrinogen IX  (cytosol)
   Genes: k141_10_316

85. Aspartate 1-decarboxylase, EC 4.1.1.11, 4.1.1.15
   L-Aspartate + H+ -> Beta-Alanine + CO2  (cytosol)

86. Pantothenate synthase, EC 6.3.2.1
   Beta-Alanine + ATP + (R)-Pantoate -> AMP + H+ + (R)-Pantothenate + Diphosphate  (cytosol)
   Genes: k141_10_436

87. Pantothenate kinase, EC 2.7.1.33
   ATP + (R)-Pantothenate -> D-4'-Phosphopantothenate + ADP + H+  (cytosol)
   Genes: k141_10_9

88. Phosphopantothenate-cysteine ligase, EC 6.3.2.5
   D-4'-Phosphopantothenate + CTP + L-Cysteine -> N-((R)-4-Phosphopantothenoyl)-L-cysteine + CMP + H+ + Diphosphate  (cytosol)
   Genes: k141_10_10

89. Phosphopantothenoylcysteine decarboxylase, EC 4.1.1.36
   N-((R)-4-Phosphopantothenoyl)-L-cysteine + H+ -> CO2 + Pantetheine 4'-phosphate  (cytosol)
   Genes: k141_10_10

90. Pantetheine-phosphate adenylyltransferase, EC 2.7.7.3
   ATP + H+ + Pantetheine 4'-phosphate -> Dephospho-CoA + Diphosphate  (cytosol)
   Genes: k141_10_235 or k141_19_257

91. Dephospho-CoA kinase, EC 2.7.1.24
   ATP + Dephospho-CoA -> ADP + CoA + H+  (cytosol)
   Genes: k141_10_235

92. L-aspartate oxidase, EC 1.5.99
   L-Aspartate + Fumarate -> H+ + Iminoaspartate + Succinate  (cytosol)

93. Quinolinate synthase, EC 2.5.1.72
   Dihydroxyacetone phosphate + Iminoaspartate -> 2 H2O + Phosphate + Quinolinate  (cytosol)

94. Nicotinate-nucleotide diphosphorylase (carboxylating), EC 2.4.2.19
   2 H+ + 5-Phospho-alpha-D-ribose 1-diphosphate + Quinolinate -> CO2 + Nicotinate D-ribonucleotide + Diphosphate  (cytosol)

95. 3-methyl-2-oxobutanoate hydroxymethyltransferase, EC 2.1.2.11
   3-Methyl-2-oxobutanoate + H2O + 5,10-Methylenetetrahydrofolate -> 2-Dehydropantoate + 5,6,7,8-Tetrahydrofolate  (cytosol)

96. 2-dehydropantoate 2-reductase, EC 1.1.1.169
   2-Dehydropantoate + H+ + NADPH -> NADP+ + (R)-Pantoate  (cytosol)
   Genes: k141_10_35 or k141_19_90 or k141_19_91

97. 4-Hydroxy-L-threonine kinase, EC 2.7.1
   4-Hydroxy-L-threonine + ATP -> ADP + H+ + O-Phospho-4-hydroxy-L-threonine  (cytosol)

98. 4-Hydroxy-L-threonine synthase, EC 4.2.3.1
   H2O + O-Phospho-4-hydroxy-L-threonine -> 4-Hydroxy-L-threonine + Phosphate  (cytosol)
   Genes: k141_10_480

Subsystem: Cofactor and Prosthetic Group Biosynthesis